SRR9205966.asm1 (Gibbons-Lab/2021_microbiome_course_data): Starch and sucrose metabolism
Organism: an organism or community that the file does not name
10 reactions and 11 genes.
The model file names no subsystems; reactions are grouped by the subsystem or pathway that their identifiers have in BiGG, VMH, KEGG or MetaCyc, so a group may be only a fragment of its pathway.

1. Beta-glucosidase, EC 3.2.1.21, 3.2.1.74
   Cellobiose + H2O <-> 2 D-Glucose  (cytosol)
   Genes: k141_64_89 or k141_78_68
   KEGG R00306, R06104; MetaNetX MNXR96241

2. Maltose 6  phosphate glucosidase, EC 3.2.1.122
   H2O + Maltose 6'-phosphate <-> D-Glucose 6-phosphate + D-Glucose  (cytosol)
   Rhea 20421, 20422; KEGG R00838, R06115; MetaNetX MNXR101336

3. Beta-glucoside kinase
   ATP + Cellobiose + H2O -> ADP + D-Glucose 6-phosphate + D-Glucose + H+  (cytosol)
   Genes: k141_23_38
   MetaNetX MNXR96243

4. RXN-12960
   ATP + Maltose <-> ADP + H+ + Alpha-maltose 1-phosphate  (cytosol)
   Genes: k141_36_24

5. Maltosyltransferase  4 units specific
   2 Alpha-maltose 1-phosphate -> Glycogen 4 units linear glucan + 2 Phosphate  (cytosol)

6. 1 4 alpha glucan branching enzyme  glyg4n   bglyg4n
   Glycogen 4 units linear glucan -> Branching glycogen 4 units  (cytosol)

7. Glycogen debranching enzyme  bglyg4n   glyg4n
   Branching glycogen 4 units -> Glycogen 4 units linear glucan  (cytosol)
   Genes: k141_42_187

8. Isoamylase
   Branching glycogen 4 units + H2O -> Maltotetraose  (cytosol)
   Genes: k141_42_187

9. Alpha glucosidase, EC 3.2.1.20
   H2O + Maltose -> 2 D-Glucose  (cytosol)
   Genes: k141_36_16 or k141_36_24 or k141_36_25 or k141_36_26 or k141_43_53 or k141_49_184
   KEGG R00028; MetaNetX MNXR101350

10. MNXR86162
   Maltose + Phosphate -> H2O + Maltose 6'-phosphate  (cytosol)
   Genes: k141_76_43